photorespiration in an organism or community that the file does not name
Subsystem of Model Exported from COBRA Toolbox (emilpaulitz/PCM), a genome-scale metabolic model of an organism or community that the file does not name. It holds 7 reactions and 22 genes.

reaction | equation | compartment | EC | gene rule | PMID
(S)-malate:NAD+ oxidoreductase | NAD+ + Malate <-> NADH + Oxaloacetate + H+, proton | chloroplast | 1.1.1.37 | LOC109819463 or LOC109832557 or lcl_NC_033796.1_prot_XP_020255488.1_23 or lcl_NC_033796.1_prot_XP_020255489.1_24 or lcl_NC_033801.1_prot_XP_020240792.1_2762 | -
dihydrolipoylprotein:NAD+ oxidoreductase | NAD+ + (R)-N6-dihydrolipoyl-L-lysyl-(protein) <-> NADH + H+, proton + (R)-N6-lipoyl-L-lysyl-[protein] | chloroplast | 1.8.1.4 | At1g11860 and (lcl_NC_033795.1_prot_XP_020254367.1_2672 or lcl_NC_033800.1_prot_XP_020273756.1_1392 or lcl_NC_033800.1_prot_XP_020273757.1_1393) and At2g35370 and lcl_NC_033801.1_prot_XP_020244069.1_672 | -
5,10-Methylenetetrahydrofolate:glycine hydroxymethyltransferase | H2O, water + Glycine + 5,10-Methylenetetrahydrofolate <-> Serine + 5,6,7,8-Tetrahydrofolate | chloroplast | 2.1.2.1 | LOC109826783 or lcl_NC_033799.1_prot_XP_020268921.1_1304 or lcl_NC_033799.1_prot_XP_020268922.1_1305 | -
glycerate transporter | Glycerate [chloroplast] <-> D-glycerate [cytosol] + photorespiration exchange constraint [chloroplast] | several | - | - | -
glycolate transporter | Glycolate [chloroplast] <-> Glycolate [cytosol] + photorespiration exchange constraint [chloroplast] | several | - | - | -
RuBisCO | O2, oxygen + Ribulose 1,5-bisphosphate + 3 rubisco carboxylation/oxygenation constraint -> 2 H+, proton + 3-Phosphoglycerate + 2-Phosphoglycolate | chloroplast | 4.1.1.39 | ((lcl_NC_033798.1_prot_XP_020268437.1_1872 or rbcL_GeneID:33018184_ribulose_1) and At1g67090) or ((lcl_NC_033798.1_prot_XP_020268437.1_1872 or rbcL_GeneID:33018184_ribulose_1) and At5g38410) or ((lcl_NC_033798.1_prot_XP_020268437.1_1872 or rbcL_GeneID:33018184_ribulose_1) and At5g38420) or ((lcl_NC_033798.1_prot_XP_020268437.1_1872 or rbcL_GeneID:33018184_ribulose_1) and At5g38430) | -
2-phosphoglycolate phosphohydrolase | H2O, water + 2-Phosphoglycolate -> Orthophosphate + Glycolate | chloroplast | 3.1.3.18 | LOC109830563 or lcl_NC_033795.1_prot_XP_020253452.1_1358 | -